BiGGr 562_58460: Cofactor and Prosthetic Group Metabolism
Organism: Escherichia coli (genome 562.58460)
5 reactions and 7 genes.
The model file names no subsystems; reactions are grouped by the subsystem or pathway that their identifiers have in BiGG, VMH, KEGG or MetaCyc, so a group may be only a fragment of its pathway.

reaction | equation | compartment | EC | gene rule | PMID
riboflavin synthase | 5-amino-6-(D-ribitylamino)uracil + (2S)-2-hydroxy-3-oxobutyl phosphate(2-) => 6,7-dimethyl-8-(1-D-ribityl)lumazine + 2 H2O + phosphate | cytosol | - | OEPKEBMM_03323 | -
pyridoxal kinase | ATP(4-) + pyridoxal => ADP(3-) + hydron + pyridoxal 5'-phosphate(2-) | cytosol | - | OEPKEBMM_01256 or OEPKEBMM_02070 | -
superoxide dismutase | 2 hydron + 2 superoxide => hydrogen peroxide + dioxygen | cytosol | - | OEPKEBMM_04246 or OEPKEBMM_02050 | -
hydroxyethylthiazole kinase | 5-(2-hydroxyethyl)-4-methylthiazole + ATP(4-) => 4-methyl-5-(2-phosphonatooxyethyl)thiazole(2-) + ADP(3-) + hydron | cytosol | - | OEPKEBMM_01558 | -
phosphopantothenate-cysteine ligase | (R)-4'-phosphonatopantothenate(3-) + CTP(4-) + L-cysteine zwitterion => N-[(R)-4-phosphonatopantothenoyl]-L-cysteinate(3-) + cytidine 5'-monophosphate(2-) + hydron + diphosphate(3-) | cytosol | - | OEPKEBMM_00074 | -

Genes: OEPKEBMM_03323, OEPKEBMM_01256, OEPKEBMM_02070, OEPKEBMM_01558, OEPKEBMM_00074, OEPKEBMM_04246, OEPKEBMM_02050